One subsystem of Mergem of new_model translated to metanetx (mergem v1.1.0) (natJimenez/eukaryo_methods), a genome-scale metabolic model of an organism or community that the file does not name: 17 reactions and 12 genes.
The model file names no subsystems; reactions are grouped by the subsystem or pathway that their identifiers have in BiGG, VMH, KEGG or MetaCyc, so a group may be only a fragment of its pathway.

reaction | equation | compartment | EC | gene rule | PMID
R07483 | Delta8,14 -Sterol + Nadph + H+ <-> 4Alpha-Methylfecosterol + Nadp | cytosol | - | mah:MEALZ_1312 or mbur:EQU24_08720 | -
Rxn66-306.E | 4,4-Dimethyl-5Alpha-Cholesta-8,14,24-Trien-3Beta-Ol + Nadph + H+ <-> 14-Demethyllanosterol + Nadp | cytosol | - | mah:MEALZ_1312 or mbur:EQU24_08720 | -
Sqs | 2 Farnesyldiphosphate -> Ppi + H+ + Presqualene Diphosphate | cytosol | - | fte:Fluta_3222 | -
Sqs | Presqualene Diphosphate + Nadph -> Supraene + Nadp + Ppi | cytosol | - | fte:Fluta_3222 | -
Rxn66-282.E | Nadph + O2 + H+ + Supraene -> H2O + Nadp + Squalene 2,3-Oxide | cytosol | - | fte:Fluta_3221 | -
(S)-2,3-Epoxysqualene Mutase (Cyclizing, Cycloartenol-Forming) | Squalene 2,3-Oxide <-> Cycloartenol | cytosol | - | mcg:GL4_3110 | -
Delta7-Sterol-C5(6)-Desaturase | Lathosterol + Nadph + O2 + H+ -> Provitamin D3 + 2 H2O + Nadp | cytosol | - | samy:DB32_004537 or saga:M5M_16375 | -
Cholesterol:Nad+ Delta7-Oxidoreductase | Nadh + H+ + Provitamin D3 <-> Nad + Cholesterol | cytosol | - | wch:wcw_1842 | -
Rxn66-323.E | Nadp + Cholesterol <-> Nadph + H+ + Provitamin D3 | cytosol | - | wch:wcw_1842 | -
Cholesterol Ester Acylhydrolase | Cholesterol Ester + H2O <-> Carboxylic Acid + H+ + Cholesterol | cytosol | - | lbl:LBL_0364 or lmay:DPV73_07165 | -
R07485 | 24-Ethylidene Lophenol <-> Delta7-Avenasterol | cytosol | - | mbd:MEBOL_003525 or cfus:CYFUS_000150 | -
R07486 | Delta7-Avenasterol <-> 5-Dehydroavenasterol + 2 H+ | cytosol | - | samy:DB32_004537 or saga:M5M_16375 | -
R07487 | 2 H+ + 5-Dehydroavenasterol <-> Isofucosterol | cytosol | - | wch:wcw_1842 | -
R07490 | 24-Methylene Lophenol <-> Episterol | cytosol | - | mbd:MEBOL_003525 or cfus:CYFUS_000150 | -
5Alpha-Cholest-7-En-3Beta-Ol, Nad(P)H:Oxygen 5-Oxidoreductase | Episterol + Nadp <-> 5-Dehydroepisterol + Nadph + H+ | cytosol | - | samy:DB32_004537 or saga:M5M_16375 | -
Rxn-706 | Episterol <-> 2 H+ + 5-Dehydroepisterol | cytosol | - | samy:DB32_004537 or saga:M5M_16375 | -
R07492 | 24-Methylenecholesterol -> 2 H+ + 5-Dehydroepisterol | cytosol | - | wch:wcw_1842 | -

Genes: mah:MEALZ_1312, mbur:EQU24_08720, mcg:GL4_3110, fte:Fluta_3222, fte:Fluta_3221, samy:DB32_004537, saga:M5M_16375, mbd:MEBOL_003525, cfus:CYFUS_000150, wch:wcw_1842, lbl:LBL_0364, lmay:DPV73_07165

Subsystem: Steroid biosynthesis